One subsystem of AGORA2 Escherichia coli 1357, a genome-scale metabolic model of Escherichia coli 1357, version 2.01: 24 reactions and 36 genes.

1. acetaldehyde dehydrogenase (acetylating), EC 1.2.1.10
   Acetaldehyde + CoA + NAD+ <=> Acetyl-CoA + H+ + NADH  (cytosol)
   Genes: ECOK1357_RS19445 or ECOK1357_RS13830

2. Acetyl-CoA:carbon-dioxide ligase (ADP-forming), EC 6.4.1.2
   Acetyl-CoA + Carboxybiotin-carboxyl-carrier protein => Holocarboxylase (biotin covalent bound to Lys residue of apoC) + Malonyl-CoA  (cytosol)
   Genes: ECOK1357_RS0125090 and ECOK1357_RS01295

3. Pyruvate-flavodoxin oxidoreductase (EC 1.2.7.-), EC 1.2.7.1
   Acetyl-CoA + CO2 + Reduced ferredoxin <=> CoA + Oxidized ferredoxin + H+ + Pyruvate  (cytosol)
   Genes: ECOK1357_RS19975

4. D-Lactate Dehydrogenase, EC 1.1.1.28
   D-lactate + NAD+ <=> H+ + NADH + Pyruvate  (cytosol)
   Genes: ECOK1357_RS12450 or ECOK1357_RS19985

5. pyruvate formate lyase, EC 2.3.1.54
   CoA + Pyruvate => Acetyl-CoA + Formate  (cytosol)
   Genes: (ECOK1357_RS17755 or ECOK1357_RS08230 or ECOK1357_RS17155 or ECOK1357_RS04310) or (ECOK1357_RS17160 or ECOK1357_RS04305 or ECOK1357_RS17750)

6. phosphotransacetylase, EC 2.3.1.8
   Acetyl-CoA + phosphate <=> Acetyl phosphate + CoA  (cytosol)
   Genes: ECOK1357_RS13185

7. acetate kinase, EC 2.7.2.1
   Acetate + ATP <=> Acetyl phosphate + ADP  (cytosol)
   Genes: ECOK1357_RS13180 or ECOK1357_RS08225

8. acylphosphatase (2), EC 3.6.1.7
   Acetyl phosphate + H2O => Acetate + H+ + phosphate  (cytosol)
   Genes: ECOK1357_RS18070

9. Formate-hydrogen lyase, EC 1.2.1.2, 1.12.1.2
   Formate + H+ => CO2 + Hydrogen  (cytosol)

10. pyruvate oxidase, EC 1.2.2.2
   H2O + Pyruvate + Ubiquinone-8 => Acetate + CO2 + Ubiquinol-8  (cytosol)
   Genes: ECOK1357_RS17600

11. 2-Oxogluterate synthase, EC 1.2.4.2, 1.8.1.4, 2.3.1.61
   CO2 + NADH + Succinyl-CoA => 2-Oxoglutarate + CoA + NAD+  (cytosol)
   Genes: ECOK1357_RS16655 or ECOK1357_RS16660

12. alcohol dehydrogenase (glycerol), EC 1.1.1.1
   D-Glyceraldehyde + H+ + NADH <=> Glycerol + NAD+  (cytosol)
   Genes: ECOK1357_RS20445 or ECOK1357_RS02755 or ECOK1357_RS19445 or ECOK1357_RS14850 or ECOK1357_RS06045

13. Lactaldehyde Dehydrogenase, EC 1.2.1.22
   H2O + (S)-lactaldehyde + NAD+ => 2 H+ + L-lactate + NADH  (cytosol)
   Genes: ECOK1357_RS06050 or ECOK1357_RS20135

14. L-Lactate dehydrogenase, irreversible
   2 Ferricytochrome c + L-lactate => 2 Ferrocytochrome C + 2 H+ + Pyruvate  (cytosol)
   Genes: ECOK1357_RS05950

15. L-Lactate dehydrogenase (ubiquinone), EC 1.1.2.3
   L-lactate + Ubiquinone-8 => Pyruvate + Ubiquinol-8  (cytosol)
   Genes: ECOK1357_RS05950

16. L-Lactate dehydrogenase (menaquinone), EC 1.1.2.3
   L-lactate + Menaquinone 8 => Menaquinol 8 + Pyruvate  (cytosol)
   Genes: ECOK1357_RS05950

17. Malic Enzyme (NADP), EC 1.1.1.40
   L-malate + NADP+ => CO2 + NADPH + Pyruvate  (cytosol)
   Genes: ECOK1357_RS13870

18. phosphoenolpyruvate carboxylase, reversible, EC 4.1.1.31
   H+ + Oxaloacetate + phosphate <=> CO2 + H2O + Phosphoenolpyruvate  (cytosol)
   Genes: ECOK1357_RS04285

19. Dihydroxyacetone phosphotransferase, EC 2.7.1.121
   glycerone + Phosphoenolpyruvate => Dihydroxyacetone phosphate + Pyruvate  (cytosol)
   Genes: ECOK1357_RS19240 or ECOK1357_RS19240 or ECOK1357_RS19240 or ECOK1357_RS19245 or ECOK1357_RS19240 or ECOK1357_RS19250

20. Methylglyoxal Synthase, EC 4.2.3.3
   Dihydroxyacetone phosphate => methylglyoxal + phosphate  (cytosol)
   Genes: ECOK1357_RS18040

21. Lactoylglutathione Lyase, EC 4.4.1.5
   Reduced glutathione + methylglyoxal => (R)-S-lactoylglutathionate(1-)  (cytosol)
   Genes: ECOK1357_RS21400

22. Hydroxyacylglutathione Hydrolase, EC 3.1.2.6
   H2O + (R)-S-lactoylglutathionate(1-) => Reduced glutathione + H+ + D-lactate  (cytosol)
   Genes: ECOK1357_RS01150

23. D-Lactate dehydrogenase irreversible, EC 1.1.2.4, 1.1.2.5
   2 Ferricytochrome c + D-lactate => 2 Ferrocytochrome C + 2 H+ + Pyruvate  (cytosol)
   Genes: ECOK1357_RS12450 or ECOK1357_RS19985

24. D-lactate dehydrogenase, EC 1.1.2.4
   D-lactate + Ubiquinone-8 => Pyruvate + Ubiquinol-8  (cytosol)
   Genes: ECOK1357_RS12450 or ECOK1357_RS19985

Genes: ECOK1357_RS19445, ECOK1357_RS13830, ECOK1357_RS0125090, ECOK1357_RS01295, ECOK1357_RS13180, ECOK1357_RS08225, ECOK1357_RS18070, ECOK1357_RS16655, ECOK1357_RS16660, ECOK1357_RS20445, ECOK1357_RS02755, ECOK1357_RS14850, ECOK1357_RS06045, ECOK1357_RS19240, ECOK1357_RS19245, ECOK1357_RS19250, ECOK1357_RS12450, ECOK1357_RS19985, ECOK1357_RS01150, ECOK1357_RS06050, ECOK1357_RS20135, ECOK1357_RS21400, ECOK1357_RS05950, ECOK1357_RS13870, ECOK1357_RS18040, ECOK1357_RS17755, ECOK1357_RS08230, ECOK1357_RS17155, ECOK1357_RS04310, ECOK1357_RS17160, ECOK1357_RS04305, ECOK1357_RS17750, ECOK1357_RS19975, ECOK1357_RS17600, ECOK1357_RS04285, ECOK1357_RS13185

Subsystem: Pyruvate metabolism